D-Amino acid metabolism - Helicobacter pylori BM012S
KEGG pathway hez00470
Organism: Helicobacter pylori BM012S (Prokaryotes > Bacteria > Campylobacterota > Helicobacter)
Derived from the reference map by orthology, which does not show that the pathway is active here.
Class: Metabolism > Metabolism of other amino acids

[Reactions]
  L-Alanine <=> D-Alanine (R00401, EC 5.1.1.1). Catalysed by alanine racemase: U064_0737.
  D-Alanine => D-Alanyl-D-alanine. ATP + 2 D-Alanine <=> ADP + Orthophosphate + D-Alanyl-D-alanine (R01150, EC 6.3.2.4). Catalysed by D-alanine-D-alanine ligase: U064_1046.
  D-Glutamate => UDP-N-acetylmuramoyl-L-alanyl-D-glutamate. ATP + UDP-N-acetylmuramoyl-L-alanine + D-Glutamate <=> ADP + Orthophosphate + UDP-N-acetylmuramoyl-L-alanyl-D-glutamate (R02783, EC 6.3.2.9). Catalysed by UDP-N-acetylmuramoylalanine--D-glutamate ligase: U064_0805.
  L-Glutamate <=> D-Glutamate (R00260, EC 5.1.1.3). Catalysed by glutamate racemase: U064_0860.
  D-Phenylalanine => Phenylpyruvate. D-Phenylalanine + H2O + Quinone <=> Phenylpyruvate + Ammonia + Hydroquinone (R01374, EC 1.4.5.1). Catalysed by D-amino-acid dehydrogenase: U064_0735.
  LL-2,6-Diaminoheptanedioate <=> meso-2,6-Diaminoheptanedioate (R02735, EC 5.1.1.7). Catalysed by diaminopimelate epimerase: U064_0875.
  meso-2,6-Diaminoheptanedioate => L-Lysine. meso-2,6-Diaminoheptanedioate <=> L-Lysine + CO2 (R00451, EC 4.1.1.20). Catalysed by diaminopimelate decarboxylase: U064_0631.
